Transport, Inner Membrane in an organism or community that the file does not name (part 1 of 2)
Subsystem of SRR9274813.asm1 (Gibbons-Lab/2021_microbiome_course_data), a genome-scale metabolic model of an organism or community that the file does not name. It holds 198 reactions and 96 genes.
The model file names no subsystems; reactions are grouped by the subsystem or pathway that their identifiers have in BiGG, VMH, KEGG or MetaCyc, so a group may be only a fragment of its pathway.

reaction | equation | compartment | EC | gene rule | PMID
1,2 diacylglycerol transport via flipping (periplasm to cytoplasm, n-C14:0) | 1,2-Diacyl-sn-glycerol (ditetradecanoyl, n-C14:0) [periplasm] → 1,2-Diacyl-sn-glycerol (ditetradecanoyl, n-C14:0) [cytosol] | several | - | - | -
1,2 diacylglycerol transport via flipping (periplasm to cytoplasm, n-C14:1) | 1,2-Diacyl-sn-glycerol (ditetradec-7-enoyl, n-C14:1) [periplasm] → 1,2-Diacyl-sn-glycerol (ditetradec-7-enoyl, n-C14:1) [cytosol] | several | - | - | -
1,2 diacylglycerol transport via flipping (periplasm to cytoplasm, n-C16:0) | 1,2-Diacyl-sn-glycerol (dihexadecanoyl, n-C16:0) [periplasm] → 1,2-Diacyl-sn-glycerol (dihexadecanoyl, n-C16:0) [cytosol] | several | - | - | -
1,2 diacylglycerol transport via flipping (periplasm to cytoplasm, n-C16:1) | 1,2-Diacyl-sn-glycerol (dihexadec-9-enoyl, n-C16:1) [periplasm] → 1,2-Diacyl-sn-glycerol (dihexadec-9-enoyl, n-C16:1) [cytosol] | several | - | - | -
1,2 diacylglycerol transport via flipping (periplasm to cytoplasm, n-C18:0) | 1,2-Diacyl-sn-glycerol (dioctadecanoyl, n-C18:0) [periplasm] → 1,2-Diacyl-sn-glycerol (dioctadecanoyl, n-C18:0) [cytosol] | several | - | - | -
1,2 diacylglycerol transport via flipping (periplasm to cytoplasm, n-C18:1) | 1,2-Diacyl-sn-glycerol (dioctadec-11-enoyl, n-C18:1) [periplasm] → 1,2-Diacyl-sn-glycerol (dioctadec-11-enoyl, n-C18:1) [cytosol] | several | - | - | -
(R)-Propane-1,2-diol facilitated transport (periplasm) | (R)-Propane-1,2-diol [periplasm] ⇌ (R)-Propane-1,2-diol [cytosol] | several | - | k141_43_109 | -
(S)-Propane-1,2-diol facilitated transport (periplasm) | (S)-Propane-1,2-diol [periplasm] ⇌ (S)-Propane-1,2-diol [cytosol] | several | - | k141_43_109 | -
2 5 diketo D gluconate transport via proton symport  reversible  periplasm | 2,5-diketo-D-gluconate [periplasm] + H+ [periplasm] → 2,5-diketo-D-gluconate [cytosol] + H+ [cytosol] | several | - | - | -
2-Acyl-sn-glycero-3-phosphoethanolamine (n-C12:0) transporter via facilitated diffusion (periplasm) | 2-Acyl-sn-glycero-3-phosphoethanolamine (n-C12:0) [periplasm] → 2-Acyl-sn-glycero-3-phosphoethanolamine (n-C12:0) [cytosol] | several | - | - | -
2-Acyl-sn-glycero-3-phosphoethanolamine (n-C14:0) transporter via facilitated diffusion (periplasm) | 2-Acyl-sn-glycero-3-phosphoethanolamine (n-C14:0) [periplasm] → 2-Acyl-sn-glycero-3-phosphoethanolamine (n-C14:0) [cytosol] | several | - | - | -
2-Acyl-sn-glycero-3-phosphoethanolamine (n-C14:1) transporter via facilitated diffusion (periplasm) | 2-Acyl-sn-glycero-3-phosphoethanolamine (n-C14:1) [periplasm] → 2-Acyl-sn-glycero-3-phosphoethanolamine (n-C14:1) [cytosol] | several | - | - | -
2-Acyl-sn-glycero-3-phosphoethanolamine (n-C16:0) transporter via facilitated diffusion (periplasm) | 2-Acyl-sn-glycero-3-phosphoethanolamine (n-C16:0) [periplasm] → 2-Acyl-sn-glycero-3-phosphoethanolamine (n-C16:0) [cytosol] | several | - | - | -
2-Acyl-sn-glycero-3-phosphoethanolamine (n-C16:1) transporter via facilitated diffusion (periplasm) | 2-Acyl-sn-glycero-3-phosphoethanolamine (n-C16:1) [periplasm] → 2-Acyl-sn-glycero-3-phosphoethanolamine (n-C16:1) [cytosol] | several | - | - | -
2-Acyl-sn-glycero-3-phosphoethanolamine (n-C18:0) transporter via facilitated diffusion (periplasm) | 2-Acyl-sn-glycero-3-phosphoethanolamine (n-C18:0) [periplasm] → 2-Acyl-sn-glycero-3-phosphoethanolamine (n-C18:0) [cytosol] | several | - | - | -
2-Acyl-sn-glycero-3-phosphoethanolamine (n-C18:1) transporter via facilitated diffusion (periplasm) | 2-Acyl-sn-glycero-3-phosphoethanolamine (n-C18:1) [periplasm] → 2-Acyl-sn-glycero-3-phosphoethanolamine (n-C18:1) [cytosol] | several | - | - | -
2-Acyl-sn-glycero-3-phosphoglycerol (n-C12:0) transporter via facilitated diffusion (periplasm) | 2-Acyl-sn-glycero-3-phosphoglycerol (n-C12:0) [periplasm] → 2-Acyl-sn-glycero-3-phosphoglycerol (n-C12:0) [cytosol] | several | - | - | -
2-Acyl-sn-glycero-3-phosphoglycerol (n-C14:0) transporter via facilitated diffusion (periplasm) | 2-Acyl-sn-glycero-3-phosphoglycerol (n-C14:0) [periplasm] → 2-Acyl-sn-glycero-3-phosphoglycerol (n-C14:0) [cytosol] | several | - | - | -
2-Acyl-sn-glycero-3-phosphoglycerol (n-C14:1) transporter via facilitated diffusion (periplasm) | 2-Acyl-sn-glycero-3-phosphoglycerol (n-C14:1) [periplasm] → 2-Acyl-sn-glycero-3-phosphoglycerol (n-C14:1) [cytosol] | several | - | - | -
2-Acyl-sn-glycero-3-phosphoglycerol (n-C16:0) transporter via facilitated diffusion (periplasm) | 2-Acyl-sn-glycero-3-phosphoglycerol (n-C16:0) [periplasm] → 2-Acyl-sn-glycero-3-phosphoglycerol (n-C16:0) [cytosol] | several | - | - | -
2-Acyl-sn-glycero-3-phosphoglycerol (n-C16:1) transporter via facilitated diffusion (periplasm) | 2-Acyl-sn-glycero-3-phosphoglycerol (n-C16:1) [periplasm] → 2-Acyl-sn-glycero-3-phosphoglycerol (n-C16:1) [cytosol] | several | - | - | -
2-Acyl-sn-glycero-3-phosphoglycerol (n-C18:0) transporter via facilitated diffusion (periplasm) | 2-Acyl-sn-glycero-3-phosphoglycerol (n-C18:0) [periplasm] → 2-Acyl-sn-glycero-3-phosphoglycerol (n-C18:0) [cytosol] | several | - | - | -
2-Acyl-sn-glycero-3-phosphoglycerol (n-C18:1) transporter via facilitated diffusion (periplasm) | 2-Acyl-sn-glycero-3-phosphoglycerol (n-C18:1) [periplasm] → 2-Acyl-sn-glycero-3-phosphoglycerol (n-C18:1) [cytosol] | several | - | - | -
2 ketogluconate transporter | 2-Dehydro-D-gluconate [periplasm] + H+ [periplasm] → 2-Dehydro-D-gluconate [cytosol] + H+ [cytosol] | several | - | - | -
3,4DHBZ1t LPAREN pp RPAREN | 3,4-Dihydroxybenzoate [periplasm] + H+ [periplasm] → 3,4-Dihydroxybenzoate [cytosol] + H+ [cytosol] | several | - | k141_39_140 | -
5-Dehydro-D-gluconate transport via proton symport, reversible (periplasm) | 5-Dehydro-D-gluconate [periplasm] + H+ [periplasm] → 5-Dehydro-D-gluconate [cytosol] + H+ [cytosol] | several | - | k141_41_206 | -
4-aminobutyrate transport in via proton symport (periplasm) | 4-Aminobutanoate [periplasm] + H+ [periplasm] → 4-Aminobutanoate [cytosol] + H+ [cytosol] | several | - | k141_50_89 | -
N-Acetyl-D-glucosamine transport via PEP:Pyr PTS  (periplasm) | N-Acetyl-D-glucosamine [periplasm] + Phosphoenolpyruvate [cytosol] → N-Acetyl-D-glucosamine 6-phosphate [cytosol] + Pyruvate [cytosol] | several | - | k141_41_178 or k141_50_21 or (k141_41_178 and k141_50_21) | -
Adenine transport via proton symport (reversible) (periplasm) | Adenine [periplasm] + H+ [periplasm] → Adenine [cytosol] + H+ [cytosol] | several | - | k141_21_124 or k141_50_103 | -
Adenosine transport in via proton symport (periplasm) | Adenosine [periplasm] + H+ [periplasm] → Adenosine [cytosol] + H+ [cytosol] | several | - | - | -
D-alanyl-D-alanine (DalaDala) transport via ABC system (periplasm) | D-Alanyl-D-alanine [periplasm] + ATP [cytosol] + H2O [cytosol] → ADP [cytosol] + D-Alanyl-D-alanine [cytosol] + H+ [cytosol] + Phosphate [cytosol] | several | - | (k141_39_117 and k141_39_149 and k141_49_143 and k141_49_144) or (k141_39_117 and k141_39_151 and k141_39_152 and k141_49_146) or (k141_39_117 and k141_39_151 and k141_49_142 and k141_49_143) or (k141_39_149 and k141_49_142 and k141_49_143 and k141_49_144) or (k141_39_117 and k141_39_119 and k141_39_151 and k141_39_152 and k141_49_146) or (k141_39_117 and k141_39_119 and k141_39_152 and k141_49_144 and k141_49_146) or (k141_39_117 and k141_39_149 and k141_49_142 and k141_49_143 and k141_49_144) or (k141_39_117 and k141_39_151 and k141_49_142 and k141_49_143 and k141_49_146) | -
L-alanine transport via ABC system (periplasm) | L-Alanine [periplasm] + ATP [cytosol] + H2O [cytosol] → ADP [cytosol] + L-Alanine [cytosol] + H+ [cytosol] + Phosphate [cytosol] | several | - | (k141_49_181 and k141_49_182 and k141_49_183 and k141_49_184) or (k141_49_181 and k141_49_182 and k141_49_183 and k141_49_184 and k141_49_185) | -
L-alanine transport in via proton symport (periplasm) | L-Alanine [periplasm] + H+ [periplasm] → L-Alanine [cytosol] + H+ [cytosol] | several | - | k141_41_103 | -
L-arginine transport via ABC system (periplasm) | L-Arginine [periplasm] + ATP [cytosol] + H2O [cytosol] → ADP [cytosol] + L-Arginine [cytosol] + H+ [cytosol] + Phosphate [cytosol] | several | 3.6.3.21 | k141_49_153 or (k141_21_119 and k141_49_45) or (k141_21_119 and k141_49_47) or (k141_42_4 and k141_49_45) or (k141_49_153 and k141_49_45) or (k141_49_153 and k141_49_50) or (k141_42_4 and k141_49_126 and k141_49_154) or (k141_49_125 and k141_49_46 and k141_49_48) or (k141_49_153 and k141_49_154 and k141_49_47) or (k141_14_91 and k141_42_4 and k141_49_126 and k141_49_45) | -
L lysine transport in via proton symport  periplasm | L-Arginine [periplasm] + H+ [periplasm] → L-Arginine [cytosol] + H+ [cytosol] | several | - | k141_43_4 | -
L-aspartate transport via ABC system (periplasm) | L-Aspartate [periplasm] + ATP [cytosol] + H2O [cytosol] → ADP [cytosol] + L-Aspartate [cytosol] + H+ [cytosol] + Phosphate [cytosol] | several | 3.6.3.21 | (k141_49_126 and k141_49_48) or (k141_49_46 and k141_49_48) or (k141_49_125 and k141_49_46 and k141_49_48) | -
L-aspartate uptake via facillitated diffusion | L-Aspartate [periplasm] ⇌ L-Aspartate [cytosol] | several | - | - | -
Beta-alanine transport in via proton symport (periplasm) | Beta-Alanine [periplasm] + H+ [periplasm] → Beta-Alanine [cytosol] + H+ [cytosol] | several | - | k141_41_103 | -
Calcium transport via ABC system (periplasm) | ATP [cytosol] + Calcium [periplasm] + H2O [cytosol] → ADP [cytosol] + Calcium [cytosol] + H+ [cytosol] + Phosphate [cytosol] | several | 3.6.3.8 | k141_39_158 or k141_6_41 | -
Cellobiose transport via PEPPyr PTS | Cellobiose [extracellular space] + Phosphoenolpyruvate [cytosol] → 6-Phospho-beta-D-glucosyl-(1,4)-D-glucose [cytosol] + Pyruvate [cytosol] | several | - | k141_41_178 | -
L-Cysteinylglycine (Cys-Gly) transport via ABC system (periplasm) | ATP [cytosol] + Cys Gly [periplasm] + H2O [cytosol] → ADP [cytosol] + Cys Gly [cytosol] + H+ [cytosol] + Phosphate [cytosol] | several | - | (k141_39_117 and k141_39_151 and k141_39_152 and k141_49_146) or (k141_39_117 and k141_39_151 and k141_49_142 and k141_49_143) or (k141_39_117 and k141_39_119 and k141_39_151 and k141_39_152 and k141_49_146) or (k141_39_117 and k141_39_119 and k141_39_152 and k141_49_144 and k141_49_146) or (k141_39_117 and k141_39_151 and k141_49_142 and k141_49_143 and k141_49_146) | -
Chitobiose transport via PEP:Pyr PTS (periplasm) | N,N'-diacetylchitobiose [periplasm] + Phosphoenolpyruvate [cytosol] → Diacetylchitobiose-6-phosphate [cytosol] + Pyruvate [cytosol] | several | - | k141_41_178 | -
CO2 transporter via diffusion (periplasm) | CO2 [periplasm] ⇌ CO2 [cytosol] | several | - | none (spontaneous) | -
Creatine transport via proton symport  reversible  periplasm | Creatine cytosol [periplasm] + H+ [periplasm] → Creatine cytosol [cytosol] + H+ [cytosol] | several | - | k141_41_83 | -
L-carnitine transport via ABC system (periplasm) | ATP [cytosol] + L-Carnitine [periplasm] + H2O [cytosol] → ADP [cytosol] + L-Carnitine [cytosol] + H+ [cytosol] + Phosphate [cytosol] | several | - | k141_20_32 | -
Copper transport via ABC system (periplasm) | ATP [cytosol] + Copper [periplasm] + H2O [cytosol] → ADP [cytosol] + Copper [cytosol] + H+ [cytosol] + Phosphate [cytosol] | several | 3.6.3.4 | k141_0_12 or k141_21_145 | -
Cytidine transport in via proton symport (periplasm) | Cytidine [periplasm] + H+ [periplasm] → Cytidine [cytosol] + H+ [cytosol] | several | - | - | -
Co transport via diffusion (periplasm to cytosol) | Carbon monoxide [periplasm] ⇌ Carbon monoxide [cytosol] | several | - | none (spontaneous) | -
D-alanine transport via ABC peptide transporter | D-Alanine [periplasm] + ATP [cytosol] + H2O [cytosol] → ADP [cytosol] + D-Alanine [cytosol] + H+ [cytosol] + Phosphate [cytosol] | several | - | k141_49_181 and k141_49_182 and k141_49_183 and k141_49_184 | -
D-alanine transport in via proton symport (periplasm) | D-Alanine [periplasm] + H+ [periplasm] → D-Alanine [cytosol] + H+ [cytosol] | several | - | k141_41_103 | -
D-serine transport in via proton symport (periplasm) | H+ [periplasm] + D-Serine [periplasm] → H+ [cytosol] + D-Serine [cytosol] | several | - | k141_41_103 | -
1-deoxy-d-xyluose transport | 1-deoxy-D-xylulose [periplasm] + H+ [periplasm] → 1-deoxy-D-xylulose [cytosol] + H+ [cytosol] | several | - | - | -
Ethanolamine transport in via proton symport | Ethanolamine [periplasm] + H+ [periplasm] → Ethanolamine [cytosol] + H+ [cytosol] | several | - | k141_49_136 | -
Formaldehyde transport via diffusion (periplasm) | Formaldehyde [periplasm] ⇌ Formaldehyde [cytosol] | several | - | none (spontaneous) | -
Iron (II) transport via ABC system (GTP) (periplasm) | Fe2+ [periplasm] + GTP [cytosol] + H2O [cytosol] → Fe2+ [cytosol] + GDP [cytosol] + H+ [cytosol] + Phosphate [cytosol] | several | - | k141_49_12 | -
Iron (III) transport via ABC system (GTP) (periplasm) | Iron (Fe3+) [periplasm] + GTP [cytosol] + H2O [cytosol] → Iron (Fe3+) [cytosol] + GDP [cytosol] + H+ [cytosol] + Phosphate [cytosol] | several | - | k141_49_12 | -
Enterochelin transport2 via ABC system periplasm | ATP [cytosol] + Enterochelin [cytosol] + H2O [cytosol] → ADP [cytosol] + Enterochelin [periplasm] + H+ [cytosol] + Phosphate [cytosol] | several | - | k141_29_14 | -
Fructose transport via PEP:Pyr PTS (f6p generating) (periplasm) | D-Fructose [periplasm] + Phosphoenolpyruvate [cytosol] → D-Fructose 6-phosphate [cytosol] + Pyruvate [cytosol] | several | - | k141_41_178 | -
D-fructose transport via PEP:Pyr PTS (periplasm) | D-Fructose [periplasm] + Phosphoenolpyruvate [cytosol] → D-Fructose 1-phosphate [cytosol] + Pyruvate [cytosol] | several | - | k141_41_178 | -
Sn-glycerol-3-phosphocholine transport via ABC system (periplasm) | ATP [cytosol] + Sn-Glycero-3-phosphocholine [periplasm] + H2O [cytosol] → ADP [cytosol] + Sn-Glycero-3-phosphocholine [cytosol] + H+ [cytosol] + Phosphate [cytosol] | several | - | (k141_18_7 and k141_6_29 and k141_6_3) or (k141_38_13 and k141_6_29 and k141_6_4) | -
Sn-glycerol-3-phosphoethanolamine transport via ABC system (periplasm) | ATP [cytosol] + Sn-Glycero-3-phosphoethanolamine [periplasm] + H2O [cytosol] → ADP [cytosol] + Sn-Glycero-3-phosphoethanolamine [cytosol] + H+ [cytosol] + Phosphate [cytosol] | several | - | (k141_18_7 and k141_6_29 and k141_6_3) or (k141_38_13 and k141_6_29 and k141_6_4) | -
Sn-glycerol-3-phosphoglycerol transport via ABC system (periplasm) | ATP [cytosol] + Glycerophosphoglycerol [periplasm] + H2O [cytosol] → ADP [cytosol] + Glycerophosphoglycerol [cytosol] + H+ [cytosol] + Phosphate [cytosol] | several | - | (k141_18_7 and k141_6_29 and k141_6_3) or (k141_38_13 and k141_6_29 and k141_6_4) | -
Sn-glycerol-3-phosphoethanolamine transport via ABC system (periplasm) | ATP [cytosol] + Sn-Glycero-3-phospho-1-inositol [periplasm] + H2O [cytosol] → ADP [cytosol] + Sn-Glycero-3-phospho-1-inositol [cytosol] + H+ [cytosol] + Phosphate [cytosol] | several | - | (k141_18_7 and k141_6_29 and k141_6_3) or (k141_38_13 and k141_6_29 and k141_6_4) | -
D-galactose transport via ABC system (periplasm) | ATP [cytosol] + D-Galactose [periplasm] + H2O [cytosol] → ADP [cytosol] + D-Galactose [cytosol] + H+ [cytosol] + Phosphate [cytosol] | several | 3.6.3.17 | k141_21_74 | -
D-galactose transport in via proton symport (periplasm) | D-Galactose [periplasm] + H+ [periplasm] → D-Galactose [cytosol] + H+ [cytosol] | several | - | k141_29_16 | -
D-gluconate transport via proton symport, reversible (periplasm) | D-Gluconate [periplasm] + H+ [periplasm] → D-Gluconate [cytosol] + H+ [cytosol] | several | - | k141_41_206 | -
D-glucose transport via ABC system (periplasm) | ATP [cytosol] + D-Glucose [periplasm] + H2O [cytosol] → ADP [cytosol] + D-Glucose [cytosol] + H+ [cytosol] + Phosphate [cytosol] | several | 3.6.3.17 | k141_29_22 and k141_49_206 and k141_6_29 | -
D-glucose transport via PEP:Pyr PTS (periplasm) | D-Glucose [periplasm] + Phosphoenolpyruvate [cytosol] → D-Glucose 6-phosphate [cytosol] + Pyruvate [cytosol] | several | - | k141_41_178 | -
D-glucose transport in via proton symport (periplasm) | D-Glucose [periplasm] + H+ [periplasm] → D-Glucose [cytosol] + H+ [cytosol] | several | - | k141_29_16 or k141_39_28 | -
L-glutamine transport via ABC system (periplasm) | ATP [cytosol] + L-Glutamine [periplasm] + H2O [cytosol] → ADP [cytosol] + L-Glutamine [cytosol] + H+ [cytosol] + Phosphate [cytosol] | several | 3.6.3.21 | (k141_49_153 and k141_49_50) or (k141_49_48 and k141_49_50) | -
Glutarate reversible transport via symport  periplasm | Glutarate [periplasm] + H+ [periplasm] → Glutarate [cytosol] + H+ [cytosol] | several | - | - | -
L-glutamate transport via ABC system (periplasm) | ATP [cytosol] + L-Glutamate [periplasm] + H2O [cytosol] → ADP [cytosol] + L-Glutamate [cytosol] + H+ [cytosol] + Phosphate [cytosol] | several | 3.6.3.21 | (k141_49_126 and k141_49_48) or (k141_49_46 and k141_49_48) or (k141_49_125 and k141_49_46 and k141_49_48) | -
Glyceraldehyde facilitated diffusion (periplasm) | D-Glyceraldehyde [periplasm] ⇌ D-Glyceraldehyde [cytosol] | several | - | k141_43_109 | -
Sn-Glycerol 3-phosphate transport via ABC system (periplasm) | ATP [cytosol] + Glycerol 3-phosphate [periplasm] + H2O [cytosol] → ADP [cytosol] + Glycerol 3-phosphate [cytosol] + H+ [cytosol] + Phosphate [cytosol] | several | 3.6.3.20 | (k141_18_7 and k141_6_29 and k141_6_3) or (k141_38_13 and k141_6_29 and k141_6_4) | -
Glycerol transport via channel (periplasm) | Glycerol [cytosol] ⇌ Glycerol [periplasm] | several | - | k141_43_109 (can also be spontaneous) | -
Guanine transport in via proton symport (periplasm) | Guanine [periplasm] + H+ [periplasm] → Guanine [cytosol] + H+ [cytosol] | several | - | k141_21_124 or k141_50_103 | -
Guanine transport via diffusion (periplasm) | Guanine [periplasm] ⇌ Guanine [cytosol] | several | - | k141_50_103 | -
H2O transport via diffusion (periplasm) | H2O [periplasm] ⇌ H2O [cytosol] | several | - | k141_46_16 (can also be spontaneous) | -
Hydrogen transport diffusion (periplasm) | Hydrogen [periplasm] ⇌ Hydrogen [cytosol] | several | - | none (spontaneous) | -
Mercury  Hg2  transport via diffusion  periplasm to cytoplasm | Mercury charged 2 [periplasm] → Mercury charged 2 [cytosol] | several | - | - | -
L-histidine transport via ABC system (periplasm) | ATP [cytosol] + H2O [cytosol] + L-Histidine [periplasm] → ADP [cytosol] + H+ [cytosol] + L-Histidine [cytosol] + Phosphate [cytosol] | several | 3.6.3.21 | (k141_21_119 and k141_49_155) or (k141_21_119 and k141_49_45) or (k141_49_153 and k141_49_155) or (k141_21_119 and k141_49_155 and k141_49_45) or (k141_49_125 and k141_49_46 and k141_49_48) or (k141_49_153 and k141_49_155 and k141_49_45) or (k141_49_181 and k141_49_182 and k141_49_183 and k141_49_184 and k141_49_185) | -
L-histidine reversible transport via proton symport (periplasm) | H+ [periplasm] + L-Histidine [periplasm] → H+ [cytosol] + L-Histidine [cytosol] | several | - | k141_41_99 | -
Hypoxanthine transport in via proton symport (periplasm) | H+ [periplasm] + Hypoxanthine [periplasm] → H+ [cytosol] + Hypoxanthine [cytosol] | several | - | k141_50_103 | -
Hypoxanthine transport (periplasm) | Hypoxanthine [periplasm] ⇌ Hypoxanthine [cytosol] | several | - | k141_50_103 | -
L-idonate transport via proton symport, reversible (periplasm) | H+ [periplasm] + L-Idonate [periplasm] → H+ [cytosol] + L-Idonate [cytosol] | several | 3.6.3 | k141_41_206 | -
L-isoleucine transport via ABC system (periplasm) | ATP [cytosol] + H2O [cytosol] + L-Isoleucine [periplasm] → ADP [cytosol] + H+ [cytosol] + L-Isoleucine [cytosol] + Phosphate [cytosol] | several | - | (k141_49_125 and k141_49_46 and k141_49_48) or (k141_49_181 and k141_49_182 and k141_49_183 and k141_49_184) | -
L-leucine transport via ABC system (periplasm) | ATP [cytosol] + H2O [cytosol] + L-Leucine [periplasm] → ADP [cytosol] + H+ [cytosol] + L-Leucine [cytosol] + Phosphate [cytosol] | several | - | (k141_49_125 and k141_49_46 and k141_49_48) or (k141_49_181 and k141_49_182 and k141_49_183 and k141_49_184) or (k141_49_181 and k141_49_182 and k141_49_183 and k141_49_184 and k141_49_185) | -
L-lysine transport via ABC system (periplasm) | ATP [cytosol] + H2O [cytosol] + L-Lysine [periplasm] → ADP [cytosol] + H+ [cytosol] + L-Lysine [cytosol] + Phosphate [cytosol] | several | 3.6.3.21 | k141_49_153 or (k141_21_119 and k141_49_45) or (k141_21_119 and k141_49_47) or (k141_49_126 and k141_49_48) or (k141_49_153 and k141_49_45) or (k141_49_153 and k141_49_50) or (k141_49_153 and k141_49_154 and k141_49_47) or (k141_49_123 and k141_49_124 and k141_49_126 and k141_49_45) | -
L-lysine transport in via proton symport (periplasm) | H+ [periplasm] + L-Lysine [periplasm] → H+ [cytosol] + L-Lysine [cytosol] | several | - | k141_43_4 | -
Maltohexaose transport via ABC system (periplasm) | ATP [cytosol] + H2O [cytosol] + Maltohexaose [periplasm] → ADP [cytosol] + H+ [cytosol] + Maltohexaose [cytosol] + Phosphate [cytosol] | several | - | (k141_20_23 and k141_6_29 and k141_6_3) or (k141_6_29 and k141_6_3 and k141_6_35) | -
Maltose transport via ABC system (periplasm) | ATP [cytosol] + H2O [cytosol] + Maltose [periplasm] → ADP [cytosol] + H+ [cytosol] + Maltose [cytosol] + Phosphate [cytosol] | several | 3.6.3.19 | (k141_20_23 and k141_6_29 and k141_6_3) or (k141_6_29 and k141_6_3 and k141_6_35) | -
Maltose transport via PEP:Pyr PTS (periplasm) | Maltose [periplasm] + Phosphoenolpyruvate [cytosol] → Maltose 6'-phosphate [cytosol] + Pyruvate [cytosol] | several | - | k141_41_178 | -
D-mannose transport via PEP:Pyr PTS (periplasm) | D-Mannose [periplasm] + Phosphoenolpyruvate [cytosol] → D-Mannose 6-phosphate [cytosol] + Pyruvate [cytosol] | several | - | k141_41_178 | -
D-methionine transport via ABC system (periplasm) | ATP [cytosol] + H2O [cytosol] + D-Methionine [periplasm] → ADP [cytosol] + H+ [cytosol] + D-Methionine [cytosol] + Phosphate [cytosol] | several | - | (k141_8_4 and k141_8_5) or (k141_8_4 and k141_8_5 and k141_8_6) | -
L-methionine transport via ABC system (periplasm) | ATP [cytosol] + H2O [cytosol] + L-Methionine [periplasm] → ADP [cytosol] + H+ [cytosol] + L-Methionine [cytosol] + Phosphate [cytosol] | several | - | (k141_8_4 and k141_8_5) or (k141_49_125 and k141_49_46 and k141_49_48) or (k141_8_4 and k141_8_5 and k141_8_6) | -
Magnesium transport in via proton symport (periplasm) | H+ [periplasm] + Magnesium [periplasm] → H+ [cytosol] + Magnesium [cytosol] | several | - | k141_14_92 | -
S-methylmethionine permease (periplasm) | H+ [periplasm] + S-Methyl-L-methionine [periplasm] → H+ [cytosol] + S-Methyl-L-methionine [cytosol] | several | - | k141_43_4 | -
Nitrate transport via ABC system (periplasm) | ATP [cytosol] + H2O [cytosol] + Nitrate [periplasm] → ADP [cytosol] + H+ [cytosol] + Nitrate [cytosol] + Phosphate [cytosol] | several | 3.6.3.26 | k141_21_192 or k141_41_222 | -
Ornithine transport via ABC system (periplasm) | ATP [cytosol] + H2O [cytosol] + Ornithine [periplasm] → ADP [cytosol] + H+ [cytosol] + Ornithine [cytosol] + Phosphate [cytosol] | several | 3.6.3.21 | k141_49_153 or (k141_21_119 and k141_49_45) or (k141_21_119 and k141_49_47) or (k141_49_153 and k141_49_45) or (k141_49_153 and k141_49_154 and k141_49_47) or (k141_49_123 and k141_49_124 and k141_49_126 and k141_49_45) | -